Primary bile acid biosynthesis in Lentilactobacillus diolivorans DSM 14421
Subsystem of Lactobacillus diolivorans DSM 14421 (Tjmoutinho/Lactobacillus), a genome-scale metabolic model of Lentilactobacillus diolivorans DSM 14421. It holds 8 reactions and 7 genes.
The model file names no subsystems; reactions are grouped by the subsystem or pathway that their identifiers have in BiGG, VMH, KEGG or MetaCyc, so a group may be only a fragment of its pathway.

1. chenodeoxycholoyltaurine amidohydrolase (rxn02796_c), EC 3.5.1.24, 3.5.1.74
   H2O + Taurochenodeoxycholate ⇌ Taurine + Chenodiol  (cytosol)
   Genes: 1423739_._3_._peg_._1749

2. Taurocholate amidohydrolase (rxn02015_c), EC 3.5.1.24
   H2O + Taurocholate ⇌ Taurine + Cholate  (cytosol)
   Genes: 1423739_._3_._peg_._1749

3. Glycocholate amidohydrolase (rxn04068_c), EC 3.5.1.24
   H2O + Glycocholate ⇌ Glycine + Cholate  (cytosol)
   Genes: 1423739_._3_._peg_._1749

4. Glycochenodeoxycholate amidohydrolase (rxn02795_c), EC 3.5.1.24
   H2O + Glycochenodeoxycholate ⇌ Glycine + Chenodiol  (cytosol)
   Genes: 1423739_._3_._peg_._1749

5. 3alpha,7alpha,12alpha-trihydroxy-5beta-cholanoyl-CoA:propanoyl-CoA C-acyltransferase (rxn02639_c), EC 2.3.1.176
   Propionyl-CoA + Choloyl-CoA ⇌ CoA + 3alpha,7alpha,12alpha-Trihydroxy-5beta-24-oxocholestanoyl-CoA  (cytosol)
   Genes: 1423739_._3_._peg_._1857 or 1423739_._3_._peg_._1970 or 1423739_._3_._peg_._2678

6. 3alpha,7alpha,12alpha,24-tetrahydroxy-5beta-cholestanoyl-CoA:NAD+ oxidoreductase (rxn03289_c), EC 1.1.1.35
   NAD + 3alpha,7alpha,12alpha,24-Tetrahydroxy-5beta-cholestanoyl-CoA ⇌ NADH + H+ + 3alpha,7alpha,12alpha-Trihydroxy-5beta-24-oxocholestanoyl-CoA  (cytosol)
   Genes: 1423739_._3_._peg_._2611 or 1423739_._3_._peg_._399 or 1423739_._3_._peg_._6

7. 3alpha,7alpha,24-trihydroxy-5beta-cholestanoyl-CoA:NAD+ oxidoreductase (rxn03287_c), EC 1.1.1.35
   NAD + 3alpha,7alpha,24-Trihydroxy-5beta-cholestanoyl-CoA ⇌ NADH + H+ + 3alpha,7alpha-Dihydroxy-5beta-24-oxocholestanoyl-CoA  (cytosol)
   Genes: 1423739_._3_._peg_._2611 or 1423739_._3_._peg_._399 or 1423739_._3_._peg_._6

8. Propanoyl-CoA:acetyl-CoA C-acyltransferase (rxn14138_c), EC 2.3.1.176
   Propionyl-CoA + Chenodeoxycholoyl-CoA ⇌ CoA + 3alpha,7alpha-Dihydroxy-5beta-24-oxocholestanoyl-CoA  (cytosol)
   Genes: 1423739_._3_._peg_._1857 or 1423739_._3_._peg_._1970 or 1423739_._3_._peg_._2678

Genes: 1423739_._3_._peg_._1749, 1423739_._3_._peg_._1857, 1423739_._3_._peg_._1970, 1423739_._3_._peg_._2678, 1423739_._3_._peg_._2611, 1423739_._3_._peg_._399, 1423739_._3_._peg_._6